One subsystem of blankName (saracardoso/Metabolic_Models), a genome-scale metabolic model of Homo sapiens: 29 reactions and 29 genes.

1. MAR04351, EC 5.3.1.6
   ribose-5-phosphate <=> ribulose-5-phosphate  (endoplasmic reticulum)
   Genes: RPIA
   Evidence: PMID 14690456, 14988808, 15234337, 2843500

2. MAR04354, EC 5.4.2.2, 5.4.2.7
   ribose-1-phosphate <=> ribose-5-phosphate  (cytosol)
   Genes: PGM1 or PGM2
   Evidence: PMID 14953458, 3023765, 5769188, 8050998

3. MAR04052, EC 2.7.6.1
   ATP + ribose-5-phosphate => AMP + H+ + PRPP  (cytosol)
   Genes: PRPS2 or PRPS1 or PRPS1L1
   Evidence: PMID 11101685, 7572345

4. MAR04350, EC 2.7.1.15
   ADP + H+ + ribose-5-phosphate <=> ATP + ribose  (cytosol)
   Genes: BABAM2 or RBKS
   Evidence: PMID 13295274, 17618002

5. MAR04841, EC 1.2.1.5
   H+ + NADH + ribose <=> NAD+ + ribitol  (cytosol)
   Genes: ALDH3B1 or ALDH3A1 or ALDH3B2 or ALDH1A3
   Evidence: PMID 15234337

6. MAR04352, EC 5.3.1.6
   ribose-5-phosphate <=> ribulose-5-phosphate  (cytosol)
   Genes: RPIA
   Evidence: PMID 14690456, 14988808, 15234337, 2843500

7. Ribulose 5-Phosphate 3-Epimerase, EC 5.1.3.1
   2 ribulose-5-phosphate <=> 2 D-xylulose-5-phosphate  (cytosol)
   Genes: RPE
   Evidence: PMID 4382012, 13575411

8. MAR04404, EC 2.2.1.1
   D-xylulose-5-phosphate + erythrose-4-phosphate <=> fructose-6-phosphate + GAP  (cytosol)
   Genes: TKTL1 or TKTL2 or TKT
   Evidence: PMID 234468, 2495942, 2843500, 3089282, 5141430, 7115375, 7154948, 9924800

9. MAR04565, EC 2.2.1.2
   GAP + sedoheptulose-7-phosphate <=> erythrose-4-phosphate + fructose-6-phosphate  (cytosol)
   Genes: TALDO1
   Evidence: PMID 8549825

10. MAR04501, EC 2.2.1.1
   D-xylulose-5-phosphate + ribose-5-phosphate <=> GAP + sedoheptulose-7-phosphate  (cytosol)
   Genes: TKTL1 or TKTL2 or TKT
   Evidence: PMID 13385248, 2495942

11. MAR04567, EC 2.7.1.11
   ADP + H+ + sedoheptulose-1,7-bisphosphate <=> ATP + sedoheptulose-7-phosphate  (cytosol)
   Genes: PFKP or PFKL or PFKM
   Evidence: PMID 4084320, 4272358

12. MAR04568, EC 2.7.1.11
   H+ + sedoheptulose-1,7-bisphosphate + UDP <=> sedoheptulose-7-phosphate + UTP  (cytosol)
   Genes: PFKP or PFKL or PFKM
   Evidence: PMID 11945275

13. MAR04477, EC 5.1.3.1
   D-xylulose-5-phosphate => ribulose-5-phosphate  (cytosol)
   Genes: RPE or RPEL1
   Evidence: PMID 15234337, 234468, 2843500 Closed in the default model.

14. MAR04710, EC 5.4.2.7
   2-deoxy-D-ribose-1-phosphate <=> 2-deoxy-D-ribose-5-phosphate  (cytosol)
   Genes: PGM2 or ST20
   Evidence: PMID 3023765

15. MAR04398, EC 4.1.2.4
   2-deoxy-D-ribose-5-phosphate => acetaldehyde + GAP  (cytosol)
   Genes: DERA
   Evidence: PMID 4989681, 9226884 Closed in the default model.

16. MAR08074, EC 2.7.1.15
   ATP + deoxyribose => 2-deoxy-D-ribose-5-phosphate + ADP + H+  (cytosol)
   Genes: BABAM2 or RBKS

17. L-Arabinitol 4-Dehydrogenase, EC 3.1.1.4
   NAD+ + D-Arabitol <=> H+ + L-xylulose + NADH  (cytosol)
   Evidence: PMID 16435225

18. Hydrolysis of Glycylphenylalanine
   H2O + Glycyl-Phenylalanine => glycine + phenylalanine  (cytosol) Closed in the default model.

19. MAR04304, EC 1.1.1.49
   glucose-6-phosphate + NADP+ => glucono-1,5-lactone-6-phosphate + H+ + NADPH  (endoplasmic reticulum)
   Genes: G6PD
   Evidence: PMID 15774558, 16756494, 2753047, 4169027

20. MAR04623, EC 3.1.1.31
   glucono-1,5-lactone-6-phosphate + H2O => 6-phospho-D-gluconate + H+  (endoplasmic reticulum)
   Genes: H6PD or PGLS
   Evidence: PMID 3858849, 3932573, 6852020, 971315

21. MAR04473, EC 1.1.1.44
   6-phospho-D-gluconate + NADP+ => CO2 + NADPH + ribulose-5-phosphate  (endoplasmic reticulum)
   Genes: PGD
   Evidence: PMID 12398160, 1504088, 15558954, 16756494, 2753047, 3943305, 6212636, 7194116, 7225115, 7623792 Closed in the default model.

22. MAR08653, EC 3.1.1.31
   glucono-1,5-lactone-6-phosphate + H+ + NADH <=> glucose-6-phosphate + NAD+  (endoplasmic reticulum)
   Genes: H6PD or PGLS

23. MAR04306, EC 1.1.1.49
   glucono-1,5-lactone-6-phosphate + H+ + NADPH <=> glucose-6-phosphate + NADP+  (cytosol)
   Genes: G6PD
   Evidence: PMID 15774558, 16756494, 2753047, 4169027

24. Glucose 6-Phosphate Dehydrogenase
   3 glucose-6-phosphate + 3 NADP+ => 3 glucono-1,5-lactone-6-phosphate + 3 H+ + 3 NADPH  (cytosol)
   Genes: G6PD
   Evidence: PMID 4382012, 13575411

25. MAR04625, EC 3.1.1.31
   glucono-1,5-lactone-6-phosphate + H2O => 6-phospho-D-gluconate + H+  (cytosol)
   Genes: H6PD or PGLS
   Evidence: PMID 3858849, 3932573, 6852020, 971315

26. MAR04474, EC 1.1.1.44
   6-phospho-D-gluconate + NADP+ => CO2 + NADPH + ribulose-5-phosphate  (cytosol)
   Genes: PGD
   Evidence: PMID 12398160, 1504088, 15558954, 16756494, 2753047, 3943305, 6212636, 7194116, 7225115, 7623792 Closed in the default model.

27. MAR04476, EC 2.3.1.57
   6-phospho-D-gluconate + ADP + H+ <=> ATP + D-gluconic acid  (cytosol)
   Genes: SAT1 or SAT2
   Evidence: PMID 10978316

28. Phosphogluconate Dehydrogenase, EC 1.1.1.44
   3 6-phospho-D-gluconate + 3 NADP+ => 3 CO2 + 3 NADPH + 3 ribulose-5-phosphate  (cytosol)
   Genes: PGD
   Evidence: PMID 4382012, 13575411

29. 6-Phosphogluconolactonase, EC 3.1.1.31
   3 glucono-1,5-lactone-6-phosphate + 3 H2O => 3 6-phospho-D-gluconate + 3 H+  (cytosol)
   Genes: PGLS
   Evidence: PMID 4382012, 13575411

Subsystem: Pentose phosphate pathway